Organism: Rattus norvegicus
Category: Metabolic
Propagated by homology from PW024115

## Description
A triglyceride (TG, triacylglycerol, TAG, or triacylglyceride) is an ester derived from glycerol and three fatty acids. Triglycerides are the main constituents of body fat in humans and other animals, as well as vegetable fat. They are also present in the blood to enable the bidirectional transference of adipose fat and blood glucose from the liver, and are a major component of human skin oils. (Wikipedia) De novo biosynthesis of triglycerides is also known as the phosphatidic acid pathway, and it is mainly associated with the liver and adipose tissue. All membrane-localized enzymes are coloured dark green in the image. First, dihydroxyacetone phosphate (or glycerone phosphate) from glycolysis is used by the cytosolic enzyme glycerol-3-phosphate dehydrogenase [NAD(+)] to synthesize sn-glycerol 3-phosphate. Second, the mitochondrial outer membrane enzyme glycerol-3-phosphate acyltransferase esterifies an acyl-group to the sn-1 position of sn-glycerol 3-phosphate to form 1-acyl-sn-glycerol 3-phosphate (lysophosphatidic acid or LPA). The next three steps are localized to the endoplasmic reticulum membrane. The enzyme 1-acyl-sn-glycerol-3-phosphate acyltransferase converts LPA into phosphatidic acid (1,2-diacyl-sn-glycerol 3-phosphate) by esterifying an acyl-group to the sn-2 position of the glycerol backbone. Next, magnesium-dependent phosphatidate phosphatase catalyzes the conversion of phosphatidic acid into diacylglycerol. Last, the enzyme diacylglycerol O-acyltransferase synthesizes triacylglycerol from diacylglycerol and a fatty acyl-CoA.

## Proteins
Glycerol-3-phosphate dehydrogenase [NAD(+)], cytoplasmic (Gpd1, Q5I0F4)

## Metabolites
Coenzyme A; DG(20:3(5Z,8Z,11Z)/18:3(6Z,9Z,12Z)/0:0); Dihydroxyacetone phosphate; Docosadienoyl-CoA; Glycerol 3-phosphate; Hydrogen Ion; LysoPA(20:3(5Z,8Z,11Z)/0:0); Meadoyl-CoA; NAD; NADH; PA(20:3(5Z,8Z,11Z)/18:3(6Z,9Z,12Z)); Phosphate; TG(20:3(5Z,8Z,11Z)/18:3(6Z,9Z,12Z)/22:2(13Z,16Z)); Water; γ-Linolenoyl-CoA

## Reactions among these elements
1. Dihydroxyacetone phosphate + NADH => Glycerol 3-phosphate + NAD; catalyst: Glycerol-3-phosphate dehydrogenase [NAD(+)], cytoplasmic
2. Meadoyl-CoA + Glycerol 3-phosphate => Coenzyme A + LysoPA(20:3(5Z,8Z,11Z)/0:0); catalyst: Glycerol-3-phosphate acyltransferase (Gpat2)
3. LysoPA(20:3(5Z,8Z,11Z)/0:0) + γ-Linolenoyl-CoA => Coenzyme A + PA(20:3(5Z,8Z,11Z)/18:3(6Z,9Z,12Z)); catalyst: 1-Acyl-sn-glycerol-3-phosphate acyltransferase
4. PA(20:3(5Z,8Z,11Z)/18:3(6Z,9Z,12Z)) + Water => DG(20:3(5Z,8Z,11Z)/18:3(6Z,9Z,12Z)/0:0) + Phosphate; catalyst: Phosphatidate phosphatase
5. DG(20:3(5Z,8Z,11Z)/18:3(6Z,9Z,12Z)/0:0) + Docosadienoyl-CoA => TG(20:3(5Z,8Z,11Z)/18:3(6Z,9Z,12Z)/22:2(13Z,16Z)) + Coenzyme A; catalyst: Diacylglycerol O-acyltransferase

Pathway: De Novo Triacylglycerol Biosynthesis TG(20:3(5Z,8Z,11Z)/18:3(6Z,9Z,12Z)/22:2(13Z,16Z)) (PW173780)